One subsystem of 455432.5 (emmamglass/ProbioticsAndWomensHealth), a genome-scale metabolic model of Nocardia terpenica: 3 reactions and 8 genes.
The model file names no subsystems; reactions are grouped by the subsystem or pathway that their identifiers have in BiGG, VMH, KEGG or MetaCyc, so a group may be only a fragment of its pathway.
Identifiers like sur:STAUR_8160 are KEGG genes, often of other species, which seem to stand in for this genome's matching genes.

1. Propanoyl-Coa:Nadp+ 2-Oxidoreductase, Nucleus, EC 1.3.1.-, 1.3.1.84
   NADP + Propionyl-CoA ⇌ NADPH + H+ + Acrylyl-CoA  (cytosol)
   Genes: sur:STAUR_8160 or ntp:CRH09_39230 or pses:PSCI_5565 or cfus:CYFUS_007357 or mbd:MEBOL_000911

2. Succinyl-Coa:Malate Coa-Transferase, EC 2.8.3.-, 2.8.3.22
   Succinyl-CoA + L-Malate ⇌ Malyl-CoA + Succinate  (cytosol)
   Genes: rrs:RoseRS_4175 or app:CAP2UW1_2506

3. (3S)-citramalyl-CoA hydro-lyase (mesaconyl-C4-CoA-forming), EC 4.2.1.153
   (E)-3-carboxybut-2-enoyl-CoA + H2O ⇌ L-Citramalyl-CoA  (cytosol)
   Genes: mva:Mvan_0531

Subsystem: Carbon fixation pathways in prokaryotes